pcSecKmarx_NG (edkerk/pcSecYeastSpecies): Exchange and demand reactions (part 6 of 7)
Organism: an organism or community that the file does not name
10907 reactions.

Boundary reactions, cytoplasm, leaves the system: r 1570 3 rvs complex; r 1570 4 fwd complex; r 1570 4 rvs complex; r 1570 5 fwd complex; r 1570 5 rvs complex; r 1570 6 fwd complex; r 1570 6 rvs complex; r 1570 7 fwd complex; r 1570 7 rvs complex; r 1571 1 fwd complex; r 1571 1 rvs complex; r 1571 2 fwd complex; r 1571 2 rvs complex; r 1571 3 fwd complex; r 1571 3 rvs complex; r 1571 4 fwd complex; r 1571 4 rvs complex; r 1571 5 fwd complex; r 1571 5 rvs complex; r 1571 6 fwd complex; r 1571 6 rvs complex; r 1571 7 fwd complex; r 1571 7 rvs complex; r 1572 complex; r 1573 1 fwd complex; r 1573 1 rvs complex; r 1573 2 fwd complex; r 1573 2 rvs complex; r 1573 3 fwd complex; r 1573 3 rvs complex; r 1573 4 fwd complex; r 1573 4 rvs complex; r 1573 5 fwd complex; r 1573 5 rvs complex; r 1573 6 fwd complex; r 1573 6 rvs complex; r 1578 fwd complex; r 1578 rvs complex; r 1579 complex; r 1580 1 fwd complex; r 1580 1 rvs complex; r 1580 2 fwd complex; r 1580 2 rvs complex; r 1580 3 fwd complex; r 1580 3 rvs complex; r 1580 4 fwd complex; r 1580 4 rvs complex; r 1580 5 fwd complex; r 1580 5 rvs complex; r 1580 6 fwd complex; r 1580 6 rvs complex; r 1580 7 fwd complex; r 1580 7 rvs complex; r 1581 fwd complex; r 1581 rvs complex; r 1582 fwd complex; r 1582 rvs complex; r 1583 complex; r 1584 10 fwd complex; r 1584 10 rvs complex; r 1584 11 fwd complex; r 1584 11 rvs complex; r 1584 12 fwd complex; r 1584 12 rvs complex; r 1584 13 fwd complex; r 1584 13 rvs complex; r 1584 14 fwd complex; r 1584 14 rvs complex; r 1584 1 fwd complex; r 1584 1 rvs complex; r 1584 2 fwd complex; r 1584 2 rvs complex; r 1584 3 fwd complex; r 1584 3 rvs complex; r 1584 4 fwd complex; r 1584 4 rvs complex; r 1584 5 fwd complex; r 1584 5 rvs complex; r 1584 6 fwd complex; r 1584 6 rvs complex; r 1584 7 fwd complex; r 1584 7 rvs complex; r 1584 8 fwd complex; r 1584 8 rvs complex; r 1584 9 fwd complex; r 1584 9 rvs complex; r 1585 10 fwd complex; r 1585 10 rvs complex; r 1585 11 fwd complex; r 1585 11 rvs complex; r 1585 12 fwd complex; r 1585 12 rvs complex; r 1585 13 fwd complex; r 1585 13 rvs complex; r 1585 14 fwd complex; r 1585 14 rvs complex; r 1585 15 fwd complex; r 1585 15 rvs complex; r 1585 16 fwd complex; r 1585 16 rvs complex; r 1585 17 fwd complex; r 1585 17 rvs complex; r 1585 18 fwd complex; r 1585 18 rvs complex; r 1585 19 fwd complex; r 1585 19 rvs complex; r 1585 1 fwd complex; r 1585 1 rvs complex; r 1585 20 fwd complex; r 1585 20 rvs complex; r 1585 21 fwd complex; r 1585 21 rvs complex; r 1585 22 fwd complex; r 1585 22 rvs complex; r 1585 23 fwd complex; r 1585 23 rvs complex; r 1585 24 fwd complex; r 1585 24 rvs complex; r 1585 25 fwd complex; r 1585 25 rvs complex; r 1585 26 fwd complex; r 1585 26 rvs complex; r 1585 27 fwd complex; r 1585 27 rvs complex; r 1585 2 fwd complex; r 1585 2 rvs complex; r 1585 3 fwd complex; r 1585 3 rvs complex; r 1585 4 fwd complex; r 1585 4 rvs complex; r 1585 5 fwd complex; r 1585 5 rvs complex; r 1585 6 fwd complex; r 1585 6 rvs complex; r 1585 7 fwd complex; r 1585 7 rvs complex; r 1585 8 fwd complex; r 1585 8 rvs complex; r 1585 9 fwd complex; r 1585 9 rvs complex; r 1586 10 fwd complex; r 1586 10 rvs complex; r 1586 11 fwd complex; r 1586 11 rvs complex; r 1586 12 fwd complex; r 1586 12 rvs complex; r 1586 13 fwd complex; r 1586 13 rvs complex; r 1586 14 fwd complex; r 1586 14 rvs complex.
Boundary reactions, cytoplasm, leaves the system: r 1586 15 fwd complex; r 1586 15 rvs complex; r 1586 16 fwd complex; r 1586 16 rvs complex; r 1586 17 fwd complex; r 1586 17 rvs complex; r 1586 18 fwd complex; r 1586 18 rvs complex; r 1586 19 fwd complex; r 1586 19 rvs complex; r 1586 1 fwd complex; r 1586 1 rvs complex; r 1586 20 fwd complex; r 1586 20 rvs complex; r 1586 21 fwd complex; r 1586 21 rvs complex; r 1586 22 fwd complex; r 1586 22 rvs complex; r 1586 23 fwd complex; r 1586 23 rvs complex; r 1586 24 fwd complex; r 1586 24 rvs complex; r 1586 25 fwd complex; r 1586 25 rvs complex; r 1586 2 fwd complex; r 1586 2 rvs complex; r 1586 3 fwd complex; r 1586 3 rvs complex; r 1586 4 fwd complex; r 1586 4 rvs complex; r 1586 5 fwd complex; r 1586 5 rvs complex; r 1586 6 fwd complex; r 1586 6 rvs complex; r 1586 7 fwd complex; r 1586 7 rvs complex; r 1586 8 fwd complex; r 1586 8 rvs complex; r 1586 9 fwd complex; r 1586 9 rvs complex; r 1588 10 fwd complex; r 1588 10 rvs complex; r 1588 11 fwd complex; r 1588 11 rvs complex; r 1588 12 fwd complex; r 1588 12 rvs complex; r 1588 13 fwd complex; r 1588 13 rvs complex; r 1588 14 fwd complex; r 1588 14 rvs complex; r 1588 15 fwd complex; r 1588 15 rvs complex; r 1588 16 fwd complex; r 1588 16 rvs complex; r 1588 17 fwd complex; r 1588 17 rvs complex; r 1588 18 fwd complex; r 1588 18 rvs complex; r 1588 19 fwd complex; r 1588 19 rvs complex; r 1588 1 fwd complex; r 1588 1 rvs complex; r 1588 20 fwd complex; r 1588 20 rvs complex; r 1588 21 fwd complex; r 1588 21 rvs complex; r 1588 22 fwd complex; r 1588 22 rvs complex; r 1588 23 fwd complex; r 1588 23 rvs complex; r 1588 24 fwd complex; r 1588 24 rvs complex; r 1588 25 fwd complex; r 1588 25 rvs complex; r 1588 26 fwd complex; r 1588 26 rvs complex; r 1588 27 fwd complex; r 1588 27 rvs complex; r 1588 2 fwd complex; r 1588 2 rvs complex; r 1588 3 fwd complex; r 1588 3 rvs complex; r 1588 4 fwd complex; r 1588 4 rvs complex; r 1588 5 fwd complex; r 1588 5 rvs complex; r 1588 6 fwd complex; r 1588 6 rvs complex; r 1588 7 fwd complex; r 1588 7 rvs complex; r 1588 8 fwd complex; r 1588 8 rvs complex; r 1588 9 fwd complex; r 1588 9 rvs complex; r 1589 10 fwd complex; r 1589 10 rvs complex; r 1589 11 fwd complex; r 1589 11 rvs complex; r 1589 12 fwd complex; r 1589 12 rvs complex; r 1589 13 fwd complex; r 1589 13 rvs complex; r 1589 14 fwd complex; r 1589 14 rvs complex; r 1589 15 fwd complex; r 1589 15 rvs complex; r 1589 16 fwd complex; r 1589 16 rvs complex; r 1589 17 fwd complex; r 1589 17 rvs complex; r 1589 18 fwd complex; r 1589 18 rvs complex; r 1589 19 fwd complex; r 1589 19 rvs complex; r 1589 1 fwd complex; r 1589 1 rvs complex; r 1589 20 fwd complex; r 1589 20 rvs complex; r 1589 21 fwd complex; r 1589 21 rvs complex; r 1589 22 fwd complex; r 1589 22 rvs complex; r 1589 23 fwd complex; r 1589 23 rvs complex; r 1589 24 fwd complex; r 1589 24 rvs complex; r 1589 25 fwd complex; r 1589 25 rvs complex; r 1589 2 fwd complex; r 1589 2 rvs complex; r 1589 3 fwd complex; r 1589 3 rvs complex; r 1589 4 fwd complex; r 1589 4 rvs complex; r 1589 5 fwd complex; r 1589 5 rvs complex; r 1589 6 fwd complex; r 1589 6 rvs complex; r 1589 7 fwd complex; r 1589 7 rvs complex; r 1589 8 fwd complex; r 1589 8 rvs complex; r 1589 9 fwd complex; r 1589 9 rvs complex; r 1590 10 fwd complex; r 1590 10 rvs complex; r 1590 11 fwd complex; r 1590 11 rvs complex; r 1590 12 fwd complex; r 1590 12 rvs complex.
Boundary reactions, cytoplasm, leaves the system: r 1590 13 fwd complex; r 1590 13 rvs complex; r 1590 14 fwd complex; r 1590 14 rvs complex; r 1590 15 fwd complex; r 1590 15 rvs complex; r 1590 16 fwd complex; r 1590 16 rvs complex; r 1590 17 fwd complex; r 1590 17 rvs complex; r 1590 18 fwd complex; r 1590 18 rvs complex; r 1590 19 fwd complex; r 1590 19 rvs complex; r 1590 1 fwd complex; r 1590 1 rvs complex; r 1590 20 fwd complex; r 1590 20 rvs complex; r 1590 21 fwd complex; r 1590 21 rvs complex; r 1590 22 fwd complex; r 1590 22 rvs complex; r 1590 23 fwd complex; r 1590 23 rvs complex; r 1590 24 fwd complex; r 1590 24 rvs complex; r 1590 25 fwd complex; r 1590 25 rvs complex; r 1590 2 fwd complex; r 1590 2 rvs complex; r 1590 3 fwd complex; r 1590 3 rvs complex; r 1590 4 fwd complex; r 1590 4 rvs complex; r 1590 5 fwd complex; r 1590 5 rvs complex; r 1590 6 fwd complex; r 1590 6 rvs complex; r 1590 7 fwd complex; r 1590 7 rvs complex; r 1590 8 fwd complex; r 1590 8 rvs complex; r 1590 9 fwd complex; r 1590 9 rvs complex; r 1591 1 fwd complex; r 1591 1 rvs complex; r 1591 2 fwd complex; r 1591 2 rvs complex; r 1591 3 fwd complex; r 1591 3 rvs complex; r 1591 4 fwd complex; r 1591 4 rvs complex; r 1592 complex; r 1593 complex; r 1594 fwd complex; r 1594 rvs complex; r 1595 complex; r 1596 fwd complex; r 1596 rvs complex; r 1601 fwd complex; r 1601 rvs complex; r 1602 fwd complex; r 1602 rvs complex; r 1603 complex; r 1607 fwd complex; r 1607 rvs complex; r 1608 1 fwd complex; r 1608 1 rvs complex; r 1608 2 fwd complex; r 1608 2 rvs complex; r 1608 3 fwd complex; r 1608 3 rvs complex; r 1608 4 fwd complex; r 1608 4 rvs complex; r 1608 5 fwd complex; r 1608 5 rvs complex; r 1608 6 fwd complex; r 1608 6 rvs complex; r 1608 7 fwd complex; r 1608 7 rvs complex; r 1608 8 fwd complex; r 1608 8 rvs complex; r 1608 9 fwd complex; r 1608 9 rvs complex; r 1609 complex; r 1610 1 fwd complex; r 1610 1 rvs complex; r 1610 2 fwd complex; r 1610 2 rvs complex; r 1610 3 fwd complex; r 1610 3 rvs complex; r 1610 4 fwd complex; r 1610 4 rvs complex; r 1610 5 fwd complex; r 1610 5 rvs complex; r 1610 6 fwd complex; r 1610 6 rvs complex; r 1610 7 fwd complex; r 1610 7 rvs complex; r 1615 complex; r 1616 fwd complex; r 1616 rvs complex; r 1619 fwd complex; r 1619 rvs complex; r 1620 complex; r 1621 fwd complex; r 1621 rvs complex; r 1623 complex; r 1624 1 fwd complex; r 1624 1 rvs complex; r 1624 2 fwd complex; r 1624 2 rvs complex; r 1624 3 fwd complex; r 1624 3 rvs complex; r 1624 4 fwd complex; r 1624 4 rvs complex; r 1624 5 fwd complex; r 1624 5 rvs complex; r 1624 6 fwd complex; r 1624 6 rvs complex; r 1625 1 fwd complex; r 1625 1 rvs complex; r 1625 2 fwd complex; r 1625 2 rvs complex; r 1627 1 complex; r 1627 2 complex; r 1627 3 complex; r 1627 4 complex; r 1627 5 complex; r 1627 6 complex; r 1628 fwd complex; r 1628 rvs complex; r 1629 complex; r 1630 fwd complex; r 1630 rvs complex; r 1631 10 fwd complex; r 1631 10 rvs complex; r 1631 11 fwd complex; r 1631 11 rvs complex; r 1631 12 fwd complex; r 1631 12 rvs complex; r 1631 1 fwd complex; r 1631 1 rvs complex; r 1631 2 fwd complex; r 1631 2 rvs complex; r 1631 3 fwd complex; r 1631 3 rvs complex; r 1631 4 fwd complex; r 1631 4 rvs complex; r 1631 5 fwd complex.
Boundary reactions, cytoplasm, leaves the system: r 1631 5 rvs complex; r 1631 6 fwd complex; r 1631 6 rvs complex; r 1631 7 fwd complex; r 1631 7 rvs complex; r 1631 8 fwd complex; r 1631 8 rvs complex; r 1631 9 fwd complex; r 1631 9 rvs complex; r 1639 1 fwd complex; r 1639 1 rvs complex; r 1639 2 fwd complex; r 1639 2 rvs complex; r 1639 3 fwd complex; r 1639 3 rvs complex; r 1639 4 fwd complex; r 1639 4 rvs complex; r 1639 5 fwd complex; r 1639 5 rvs complex; r 1639 6 fwd complex; r 1639 6 rvs complex; r 1639 7 fwd complex; r 1639 7 rvs complex; r 1640 fwd complex; r 1640 rvs complex; r 1641 complex; r 1643 10 fwd complex; r 1643 10 rvs complex; r 1643 11 fwd complex; r 1643 11 rvs complex; r 1643 12 fwd complex; r 1643 12 rvs complex; r 1643 13 fwd complex; r 1643 13 rvs complex; r 1643 14 fwd complex; r 1643 14 rvs complex; r 1643 1 fwd complex; r 1643 1 rvs complex; r 1643 2 fwd complex; r 1643 2 rvs complex; r 1643 3 fwd complex; r 1643 3 rvs complex; r 1643 4 fwd complex; r 1643 4 rvs complex; r 1643 5 fwd complex; r 1643 5 rvs complex; r 1643 6 fwd complex; r 1643 6 rvs complex; r 1643 7 fwd complex; r 1643 7 rvs complex; r 1643 8 fwd complex; r 1643 8 rvs complex; r 1643 9 fwd complex; r 1643 9 rvs complex; r 1644 10 fwd complex; r 1644 10 rvs complex; r 1644 11 fwd complex; r 1644 11 rvs complex; r 1644 12 fwd complex; r 1644 12 rvs complex; r 1644 13 fwd complex; r 1644 13 rvs complex; r 1644 1 fwd complex; r 1644 1 rvs complex; r 1644 2 fwd complex; r 1644 2 rvs complex; r 1644 3 fwd complex; r 1644 3 rvs complex; r 1644 4 fwd complex; r 1644 4 rvs complex; r 1644 5 fwd complex; r 1644 5 rvs complex; r 1644 6 fwd complex; r 1644 6 rvs complex; r 1644 7 fwd complex; r 1644 7 rvs complex; r 1644 8 fwd complex; r 1644 8 rvs complex; r 1644 9 fwd complex; r 1644 9 rvs complex; r 1645 1 complex; r 1645 2 complex; r 1645 3 complex; r 1645 4 complex; r 1645 5 complex; r 1645 6 complex; r 1646 1 fwd complex; r 1646 1 rvs complex; r 1646 2 fwd complex; r 1646 2 rvs complex; r 1646 3 fwd complex; r 1646 3 rvs complex; r 1646 4 fwd complex; r 1646 4 rvs complex; r 1646 5 fwd complex; r 1646 5 rvs complex; r 1646 6 fwd complex; r 1646 6 rvs complex; r 1646 7 fwd complex; r 1646 7 rvs complex; r 1647 fwd complex; r 1647 rvs complex; r 1648 complex; r 1649 fwd complex; r 1649 rvs complex; r 1650 complex; r 1652 1 complex; r 1652 2 complex; r 1652 3 complex; r 1652 4 complex; r 1652 5 complex; r 1652 6 complex; r 1653 1 fwd complex; r 1653 1 rvs complex; r 1653 2 fwd complex; r 1653 2 rvs complex; r 1653 3 fwd complex; r 1653 3 rvs complex; r 1653 4 fwd complex; r 1653 4 rvs complex; r 1653 5 fwd complex; r 1653 5 rvs complex; r 1653 6 fwd complex; r 1653 6 rvs complex; r 1653 7 fwd complex; r 1653 7 rvs complex; r 1654 fwd complex; r 1654 rvs complex; r 1655 complex; r 1656 1 complex; r 1656 2 complex; r 1656 3 complex; r 1656 4 complex; r 1656 5 complex; r 1656 6 complex; r 1658 10 fwd complex; r 1658 10 rvs complex; r 1658 11 fwd complex; r 1658 11 rvs complex; r 1658 12 fwd complex; r 1658 12 rvs complex; r 1658 13 fwd complex; r 1658 13 rvs complex; r 1658 1 fwd complex; r 1658 1 rvs complex; r 1658 2 fwd complex; r 1658 2 rvs complex; r 1658 3 fwd complex; r 1658 3 rvs complex; r 1658 4 fwd complex.
Boundary reactions, cytoplasm, leaves the system: r 1658 4 rvs complex; r 1658 5 fwd complex; r 1658 5 rvs complex; r 1658 6 fwd complex; r 1658 6 rvs complex; r 1658 7 fwd complex; r 1658 7 rvs complex; r 1658 8 fwd complex; r 1658 8 rvs complex; r 1658 9 fwd complex; r 1658 9 rvs complex; r 1659 fwd complex; r 1659 rvs complex; r 1660 fwd complex; r 1660 rvs complex; r 1661 10 fwd complex; r 1661 10 rvs complex; r 1661 11 fwd complex; r 1661 11 rvs complex; r 1661 12 fwd complex; r 1661 12 rvs complex; r 1661 13 fwd complex; r 1661 13 rvs complex; r 1661 1 fwd complex; r 1661 1 rvs complex; r 1661 2 fwd complex; r 1661 2 rvs complex; r 1661 3 fwd complex; r 1661 3 rvs complex; r 1661 4 fwd complex; r 1661 4 rvs complex; r 1661 5 fwd complex; r 1661 5 rvs complex; r 1661 6 fwd complex; r 1661 6 rvs complex; r 1661 7 fwd complex; r 1661 7 rvs complex; r 1661 8 fwd complex; r 1661 8 rvs complex; r 1661 9 fwd complex; r 1661 9 rvs complex; r 1662 complex; r 1663 fwd complex; r 1663 rvs complex; r 1666 10 fwd complex; r 1666 10 rvs complex; r 1666 11 fwd complex; r 1666 11 rvs complex; r 1666 12 fwd complex; r 1666 12 rvs complex; r 1666 13 fwd complex; r 1666 13 rvs complex; r 1666 1 fwd complex; r 1666 1 rvs complex; r 1666 2 fwd complex; r 1666 2 rvs complex; r 1666 3 fwd complex; r 1666 3 rvs complex; r 1666 4 fwd complex; r 1666 4 rvs complex; r 1666 5 fwd complex; r 1666 5 rvs complex; r 1666 6 fwd complex; r 1666 6 rvs complex; r 1666 7 fwd complex; r 1666 7 rvs complex; r 1666 8 fwd complex; r 1666 8 rvs complex; r 1666 9 fwd complex; r 1666 9 rvs complex; r 1667 fwd complex; r 1667 rvs complex; r 1668 1 fwd complex; r 1668 1 rvs complex; r 1668 2 fwd complex; r 1668 2 rvs complex; r 1668 3 fwd complex; r 1668 3 rvs complex; r 1668 4 fwd complex; r 1668 4 rvs complex; r 1668 5 fwd complex; r 1668 5 rvs complex; r 1668 6 fwd complex; r 1668 6 rvs complex; r 1668 7 fwd complex; r 1668 7 rvs complex; r 1668 8 fwd complex; r 1668 8 rvs complex; r 1669 fwd complex; r 1669 rvs complex; r 1670 complex; r 1671 1 fwd complex; r 1671 1 rvs complex; r 1671 2 fwd complex; r 1671 2 rvs complex; r 1671 3 fwd complex; r 1671 3 rvs complex; r 1671 4 fwd complex; r 1671 4 rvs complex; r 1672 complex; r 1673 1 fwd complex; r 1673 1 rvs complex; r 1673 2 fwd complex; r 1673 2 rvs complex; r 1673 3 fwd complex; r 1673 3 rvs complex; r 1673 4 fwd complex; r 1673 4 rvs complex; r 1673 5 fwd complex; r 1673 5 rvs complex; r 1673 6 fwd complex; r 1673 6 rvs complex; r 1674 fwd complex; r 1674 rvs complex; r 1675 complex; r 1678 1 fwd complex; r 1678 1 rvs complex; r 1678 2 fwd complex; r 1678 2 rvs complex; r 1678 3 fwd complex; r 1678 3 rvs complex; r 1678 4 fwd complex; r 1678 4 rvs complex; r 1678 5 fwd complex; r 1678 5 rvs complex; r 1678 6 fwd complex; r 1678 6 rvs complex; r 1678 7 fwd complex; r 1678 7 rvs complex; r 1679 complex; r 1680 1 complex; r 1680 2 complex; r 1680 3 complex; r 1680 4 complex; r 1680 5 complex; r 1680 6 complex; r 1682 complex; r 1683 fwd complex; r 1683 rvs complex; r 1684 complex; r 1686 fwd complex; r 1686 rvs complex; r 1687 1 fwd complex; r 1687 1 rvs complex; r 1687 2 fwd complex; r 1687 2 rvs complex; r 1687 3 fwd complex; r 1687 3 rvs complex; r 1687 4 fwd complex; r 1687 4 rvs complex.
Boundary reactions, cytoplasm, leaves the system: r 1687 5 fwd complex; r 1687 5 rvs complex; r 1687 6 fwd complex; r 1687 6 rvs complex; r 1687 7 fwd complex; r 1687 7 rvs complex; r 1690 complex; r 1691 fwd complex; r 1691 rvs complex; r 1692 complex; r 1693 fwd complex; r 1693 rvs complex; r 1695 1 fwd complex; r 1695 1 rvs complex; r 1695 2 fwd complex; r 1695 2 rvs complex; r 1695 3 fwd complex; r 1695 3 rvs complex; r 1695 4 fwd complex; r 1695 4 rvs complex; r 1695 5 fwd complex; r 1695 5 rvs complex; r 1695 6 fwd complex; r 1695 6 rvs complex; r 1696 complex; r 1700 1 fwd complex; r 1700 1 rvs complex; r 1700 2 fwd complex; r 1700 2 rvs complex; r 1700 3 fwd complex; r 1700 3 rvs complex; r 1700 4 fwd complex; r 1700 4 rvs complex; r 1700 5 fwd complex; r 1700 5 rvs complex; r 1700 6 fwd complex; r 1700 6 rvs complex; r 1700 7 fwd complex; r 1700 7 rvs complex; r 1700 8 fwd complex; r 1700 8 rvs complex; r 1702 1 fwd complex; r 1702 1 rvs complex; r 1702 2 fwd complex; r 1702 2 rvs complex; r 1702 3 fwd complex; r 1702 3 rvs complex; r 1702 4 fwd complex; r 1702 4 rvs complex; r 1702 5 fwd complex; r 1702 5 rvs complex; r 1702 6 fwd complex; r 1702 6 rvs complex; r 1702 7 fwd complex; r 1702 7 rvs complex; r 1703 1 complex; r 1703 2 complex; r 1703 3 complex; r 1703 4 complex; r 1703 5 complex; r 1703 6 complex; r 1704 complex; r 1705 1 fwd complex; r 1705 1 rvs complex; r 1705 2 fwd complex; r 1705 2 rvs complex; r 1706 1 fwd complex; r 1706 1 rvs complex; r 1706 2 fwd complex; r 1706 2 rvs complex; r 1706 3 fwd complex; r 1706 3 rvs complex; r 1706 4 fwd complex; r 1706 4 rvs complex; r 1706 5 fwd complex; r 1706 5 rvs complex; r 1706 6 fwd complex; r 1706 6 rvs complex; r 1707 fwd complex; r 1707 rvs complex; r 1708 10 fwd complex; r 1708 10 rvs complex; r 1708 1 fwd complex; r 1708 1 rvs complex; r 1708 2 fwd complex; r 1708 2 rvs complex; r 1708 3 fwd complex; r 1708 3 rvs complex; r 1708 4 fwd complex; r 1708 4 rvs complex; r 1708 5 fwd complex; r 1708 5 rvs complex; r 1708 6 fwd complex; r 1708 6 rvs complex; r 1708 7 fwd complex; r 1708 7 rvs complex; r 1708 8 fwd complex; r 1708 8 rvs complex; r 1708 9 fwd complex; r 1708 9 rvs complex; r 1709 complex; r 1711 complex; r 1713 complex; r 1714 fwd complex; r 1714 rvs complex; r 1715 complex; r 1716 complex; r 1717 fwd complex; r 1717 rvs complex; r 1718 complex; r 1719 1 fwd complex; r 1719 1 rvs complex; r 1719 2 fwd complex; r 1719 2 rvs complex; r 1719 3 fwd complex; r 1719 3 rvs complex; r 1719 4 fwd complex; r 1719 4 rvs complex; r 1719 5 fwd complex; r 1719 5 rvs complex; r 1719 6 fwd complex; r 1719 6 rvs complex; r 1719 7 fwd complex; r 1719 7 rvs complex; r 1720 fwd complex; r 1720 rvs complex; r 1722 fwd complex; r 1722 rvs complex; KLMA 10006 misfolding; KLMA 10007 misfolding; KLMA 10012 misfolding; KLMA 10018 misfolding; KLMA 10035 misfolding; KLMA 10036 misfolding; KLMA 10051 misfolding; KLMA 10065 misfolding; KLMA 10079 misfolding; KLMA 10090 misfolding; KLMA 10097 misfolding; KLMA 10108 misfolding; KLMA 10124 misfolding; KLMA 10126 misfolding; KLMA 10137 misfolding; KLMA 10157 misfolding; KLMA 10176 misfolding; KLMA 10179 misfolding; KLMA 10180 misfolding; KLMA 10182 misfolding; KLMA 10186 misfolding; KLMA 10189 misfolding.
Boundary reactions, cytoplasm, leaves the system: KLMA 10192 misfolding; KLMA 10220 misfolding; KLMA 10243 misfolding; KLMA 10253 misfolding; KLMA 10294 misfolding; KLMA 10297 misfolding; KLMA 10305 misfolding; KLMA 10313 misfolding; KLMA 10316 misfolding; KLMA 10317 misfolding; KLMA 10331 misfolding; KLMA 10341 misfolding; KLMA 10389 misfolding; KLMA 10414 misfolding; KLMA 10419 misfolding; KLMA 10433 misfolding; KLMA 10434 misfolding; KLMA 10435 misfolding; KLMA 10436 misfolding; KLMA 10458 misfolding; KLMA 10462 misfolding; KLMA 10464 misfolding; KLMA 10468 misfolding; KLMA 10481 misfolding; KLMA 10483 misfolding; KLMA 10488 misfolding; KLMA 10505 misfolding; KLMA 10511 misfolding; KLMA 10513 misfolding; KLMA 10514 misfolding; KLMA 10524 misfolding; KLMA 10537 misfolding; KLMA 10540 misfolding; KLMA 10587 misfolding; KLMA 10592 misfolding; KLMA 10633 misfolding; KLMA 10663 misfolding; KLMA 10670 misfolding; KLMA 10673 misfolding; KLMA 10677 misfolding; KLMA 10682 misfolding; KLMA 10683 misfolding; KLMA 10705 misfolding; KLMA 10714 misfolding; KLMA 10731 misfolding; KLMA 10735 misfolding; KLMA 10742 misfolding; KLMA 10747 misfolding; KLMA 10752 misfolding; KLMA 10763 misfolding; KLMA 10771 misfolding; KLMA 10781 misfolding; KLMA 10783 misfolding; KLMA 10818 misfolding; KLMA 10819 misfolding; KLMA 10832 misfolding; KLMA 20023 misfolding; KLMA 20042 misfolding; KLMA 20046 misfolding; KLMA 20050 misfolding; KLMA 20074 misfolding; KLMA 20086 misfolding; KLMA 20098 misfolding; KLMA 20110 misfolding; KLMA 20153 misfolding; KLMA 20155 misfolding; KLMA 20165 misfolding; KLMA 20181 misfolding; KLMA 20220 misfolding; KLMA 20246 misfolding; KLMA 20256 misfolding; KLMA 20259 misfolding; KLMA 20276 misfolding; KLMA 20288 misfolding; KLMA 20290 misfolding; KLMA 20296 misfolding; KLMA 20304 misfolding; KLMA 20305 misfolding; KLMA 20331 misfolding; KLMA 20332 misfolding; KLMA 20333 misfolding; KLMA 20354 misfolding; KLMA 20370 misfolding; KLMA 20377 misfolding; KLMA 20407 misfolding; KLMA 20413 misfolding; KLMA 20414 misfolding; KLMA 20431 misfolding; KLMA 20447 misfolding; KLMA 20454 misfolding; KLMA 20459 misfolding; KLMA 20473 misfolding; KLMA 20483 misfolding; KLMA 20493 misfolding; KLMA 20552 misfolding; KLMA 20566 misfolding; KLMA 20597 misfolding; KLMA 20598 misfolding; KLMA 20604 misfolding; KLMA 20619 misfolding; KLMA 20629 misfolding; KLMA 20637 misfolding; KLMA 20643 misfolding; KLMA 20665 misfolding; KLMA 20672 misfolding; KLMA 20679 misfolding; KLMA 20734 misfolding; KLMA 20752 misfolding; KLMA 20753 misfolding; KLMA 20768 misfolding; KLMA 20781 misfolding; KLMA 20796 misfolding; KLMA 20827 misfolding; KLMA 20831 misfolding; KLMA 20832 misfolding; KLMA 20834 misfolding; KLMA 30009 misfolding; KLMA 30011 misfolding; KLMA 30016 misfolding; KLMA 30018 misfolding; KLMA 30024 misfolding; KLMA 30029 misfolding; KLMA 30042 misfolding; KLMA 30047 misfolding; KLMA 30070 misfolding; KLMA 30071 misfolding; KLMA 30075 misfolding; KLMA 30086 misfolding; KLMA 30088 misfolding; KLMA 30099 misfolding; KLMA 30111 misfolding; KLMA 30136 misfolding; KLMA 30149 misfolding; KLMA 30154 misfolding; KLMA 30168 misfolding; KLMA 30199 misfolding; KLMA 30203 misfolding; KLMA 30211 misfolding; KLMA 30225 misfolding; KLMA 30227 misfolding; KLMA 30250 misfolding; KLMA 30254 misfolding; KLMA 30275 misfolding; KLMA 30282 misfolding; KLMA 30295 misfolding; KLMA 30314 misfolding; KLMA 30341 misfolding; KLMA 30365 misfolding; KLMA 30370 misfolding; KLMA 30398 misfolding.
Boundary reactions, cytoplasm, leaves the system: KLMA 30403 misfolding; KLMA 30405 misfolding; KLMA 30435 misfolding; KLMA 30449 misfolding; KLMA 30450 misfolding; KLMA 30477 misfolding; KLMA 30491 misfolding; KLMA 30504 misfolding; KLMA 30523 misfolding; KLMA 30526 misfolding; KLMA 30556 misfolding; KLMA 30557 misfolding; KLMA 30562 misfolding; KLMA 30577 misfolding; KLMA 30588 misfolding; KLMA 30602 misfolding; KLMA 30634 misfolding; KLMA 30641 misfolding; KLMA 30643 misfolding; KLMA 30650 misfolding; KLMA 30671 misfolding; KLMA 30687 misfolding; KLMA 30697 misfolding; KLMA 30705 misfolding; KLMA 30709 misfolding; KLMA 30719 misfolding; KLMA 30726 misfolding; KLMA 40007 misfolding; KLMA 40016 misfolding; KLMA 40018 misfolding; KLMA 40026 misfolding; KLMA 40044 misfolding; KLMA 40046 misfolding; KLMA 40053 misfolding; KLMA 40055 misfolding; KLMA 40081 misfolding; KLMA 40090 misfolding; KLMA 40102 misfolding; KLMA 40105 misfolding; KLMA 40107 misfolding; KLMA 40115 misfolding; KLMA 40122 misfolding; KLMA 40124 misfolding; KLMA 40125 misfolding; KLMA 40133 misfolding; KLMA 40148 misfolding; KLMA 40153 misfolding; KLMA 40161 misfolding; KLMA 40163 misfolding; KLMA 40191 misfolding; KLMA 40194 misfolding; KLMA 40198 misfolding; KLMA 40218 misfolding; KLMA 40220 misfolding; KLMA 40225 misfolding; KLMA 40231 misfolding; KLMA 40268 misfolding; KLMA 40290 misfolding; KLMA 40301 misfolding; KLMA 40310 misfolding; KLMA 40338 misfolding; KLMA 40342 misfolding; KLMA 40362 misfolding; KLMA 40365 misfolding; KLMA 40378 misfolding; KLMA 40388 misfolding; KLMA 40418 misfolding; KLMA 40426 misfolding; KLMA 40472 misfolding; KLMA 40487 misfolding; KLMA 40494 misfolding; KLMA 40502 misfolding; KLMA 40510 misfolding; KLMA 40512 misfolding; KLMA 40523 misfolding; KLMA 40524 misfolding; KLMA 40526 misfolding; KLMA 40552 misfolding; KLMA 40556 misfolding; KLMA 40571 misfolding; KLMA 40587 misfolding; KLMA 50016 misfolding; KLMA 50017 misfolding; KLMA 50019 misfolding; KLMA 50022 misfolding; KLMA 50024 misfolding; KLMA 50036 misfolding; KLMA 50038 misfolding; KLMA 50048 misfolding; KLMA 50067 misfolding; KLMA 50076 misfolding; KLMA 50082 misfolding; KLMA 50084 misfolding; KLMA 50113 misfolding; KLMA 50117 misfolding; KLMA 50129 misfolding; KLMA 50151 misfolding; KLMA 50154 misfolding; KLMA 50161 misfolding; KLMA 50178 misfolding; KLMA 50183 misfolding; KLMA 50193 misfolding; KLMA 50217 misfolding; KLMA 50226 misfolding; KLMA 50229 misfolding; KLMA 50241 misfolding; KLMA 50258 misfolding; KLMA 50269 misfolding; KLMA 50270 misfolding; KLMA 50283 misfolding; KLMA 50296 misfolding; KLMA 50304 misfolding; KLMA 50315 misfolding; KLMA 50317 misfolding; KLMA 50328 misfolding; KLMA 50345 misfolding; KLMA 50347 misfolding; KLMA 50349 misfolding; KLMA 50384 misfolding; KLMA 50389 misfolding; KLMA 50402 misfolding; KLMA 50419 misfolding; KLMA 50431 misfolding; KLMA 50452 misfolding; KLMA 50459 misfolding; KLMA 50467 misfolding; KLMA 50471 misfolding; KLMA 50477 misfolding; KLMA 50488 misfolding; KLMA 50492 misfolding; KLMA 50503 misfolding; KLMA 50519 misfolding; KLMA 50533 misfolding; KLMA 50536 misfolding; KLMA 50565 misfolding; KLMA 50575 misfolding; KLMA 50592 misfolding; KLMA 50608 misfolding; KLMA 50610 misfolding; KLMA 50613 misfolding; KLMA 50619 misfolding; KLMA 50631 misfolding; KLMA 50635 misfolding; KLMA 50636 misfolding; KLMA 60006 misfolding; KLMA 60019 misfolding; KLMA 60024 misfolding; KLMA 60029 misfolding; KLMA 60032 misfolding; KLMA 60075 misfolding.
Boundary reactions, cytoplasm, leaves the system: KLMA 60078 misfolding; KLMA 60082 misfolding; KLMA 60087 misfolding; KLMA 60125 misfolding; KLMA 60130 misfolding; KLMA 60131 misfolding; KLMA 60162 misfolding; KLMA 60176 misfolding; KLMA 60206 misfolding; KLMA 60219 misfolding; KLMA 60222 misfolding; KLMA 60227 misfolding; KLMA 60260 misfolding; KLMA 60261 misfolding; KLMA 60279 misfolding; KLMA 60282 misfolding; KLMA 60286 misfolding; KLMA 60301 misfolding; KLMA 60317 misfolding; KLMA 60320 misfolding; KLMA 60378 misfolding; KLMA 60382 misfolding; KLMA 60383 misfolding; KLMA 60406 misfolding; KLMA 60412 misfolding; KLMA 60413 misfolding; KLMA 60415 misfolding; KLMA 60423 misfolding; KLMA 60425 misfolding; KLMA 60427 misfolding; KLMA 60434 misfolding; KLMA 60439 misfolding; KLMA 60442 misfolding; KLMA 60445 misfolding; KLMA 60451 misfolding; KLMA 60452 misfolding; KLMA 60461 misfolding; KLMA 60464 misfolding; KLMA 60469 misfolding; KLMA 60476 misfolding; KLMA 60481 misfolding; KLMA 60514 misfolding; KLMA 70014 misfolding; KLMA 70017 misfolding; KLMA 70034 misfolding; KLMA 70044 misfolding; KLMA 70082 misfolding; KLMA 70102 misfolding; KLMA 70123 misfolding; KLMA 70127 misfolding; KLMA 70159 misfolding; KLMA 70162 misfolding; KLMA 70170 misfolding; KLMA 70179 misfolding; KLMA 70183 misfolding; KLMA 70192 misfolding; KLMA 70193 misfolding; KLMA 70219 misfolding; KLMA 70249 misfolding; KLMA 70271 misfolding; KLMA 70278 misfolding; KLMA 70281 misfolding; KLMA 70312 misfolding; KLMA 70349 misfolding; KLMA 70370 misfolding; KLMA 70371 misfolding; KLMA 70385 misfolding; KLMA 70404 misfolding; KLMA 80017 misfolding; KLMA 80018 misfolding; KLMA 80026 misfolding; KLMA 80050 misfolding; KLMA 80051 misfolding; KLMA 80059 misfolding; KLMA 80061 misfolding; KLMA 80066 misfolding; KLMA 80099 misfolding; KLMA 80113 misfolding; KLMA 80142 misfolding; KLMA 80149 misfolding; KLMA 80153 misfolding; KLMA 80165 misfolding; KLMA 80178 misfolding; KLMA 80180 misfolding; KLMA 80200 misfolding; KLMA 80294 misfolding; KLMA 80299 misfolding; KLMA 80301 misfolding; KLMA 80302 misfolding; KLMA 80306 misfolding; KLMA 80312 misfolding; KLMA 80317 misfolding; KLMA 80318 misfolding; KLMA 80332 misfolding; KLMA 80334 misfolding; KLMA 80339 misfolding; KLMA 80344 misfolding; KLMA 80348 misfolding; KLMA 80361 misfolding; KLMA 80367 misfolding; KLMA 80369 misfolding; KLMA 80406 misfolding; KLMA 80412 misfolding; sec RAC complex; sec Sgt2 Get4 Get5 complex; sec Get3 complex; sec Dsk2p Rad23p Png1p Uba1p complex; sec Dsk2p Rad23p Uba1p complex; sec Apl6p Aps3p Apm3p Apl5p Vam3p Clc1p Chc1p Arf1p Swa2p Vps1p complex; sec Gga1p Gga2p Arf1p Apl4p Apl2p Apm1p Aps1p Chc1p Clc1p Pep12p Vps45p Vps5p Swa2p complex; sec Vps4p Vps27p Apl6p Aps3p Apm3p Apl5p Vam3p complex; sec Arf1p Sec3p Sec5p Sec6p Sec8p Sec10p Sec15p Exo70p Exo84p Sec4p Chc1p Clc1p complex; sec Vps1p Chc1p Clc1p complex; KLMA 10112 misfolding; KLMA 10400 misfolding; KLMA 10480 misfolding; KLMA 10585 misfolding; KLMA 10588 misfolding; KLMA 10729 misfolding; KLMA 10796 misfolding; KLMA 10812 misfolding; KLMA 20078 misfolding; KLMA 20081 misfolding; KLMA 20264 misfolding; KLMA 20391 misfolding; KLMA 20450 misfolding; KLMA 20498 misfolding; KLMA 20650 misfolding; KLMA 20651 misfolding; KLMA 20714 misfolding; KLMA 30033 misfolding; KLMA 30095 misfolding; KLMA 30117 misfolding; KLMA 30171 misfolding; KLMA 30180 misfolding; KLMA 30206 misfolding; KLMA 30210 misfolding; KLMA 30270 misfolding; KLMA 30340 misfolding; KLMA 30428 misfolding; KLMA 30484 misfolding; KLMA 30519 misfolding; KLMA 30546 misfolding; KLMA 30694 misfolding; KLMA 40185 misfolding; KLMA 40330 misfolding; KLMA 40380 misfolding; KLMA 40545 misfolding; KLMA 40560 misfolding; KLMA 50133 misfolding.
Boundary reactions, cytoplasm, leaves the system: KLMA 50340 misfolding; KLMA 50374 misfolding; KLMA 50404 misfolding; KLMA 50557 misfolding; KLMA 50598 misfolding; KLMA 60239 misfolding; KLMA 60342 misfolding; KLMA 60344 misfolding; KLMA 60410 misfolding; KLMA 60484 misfolding; KLMA 60508 misfolding; KLMA 60523 misfolding; KLMA 70075 misfolding; KLMA 70137 misfolding; KLMA 70168 misfolding; KLMA 70400 misfolding; KLMA 80036 misfolding; KLMA 80155 misfolding; KLMA 80173 misfolding; KLMA 80181 misfolding; Mach_Ribosome_Assembly_Factors_complex[c]; Mach_proteasome_complex[c]; Mach_Ribosome_complex[c]; KLMA 10083 misfolding; KLMA 10199 misfolding; KLMA 10275 misfolding; KLMA 10286 misfolding; KLMA 10376 misfolding; KLMA 10503 misfolding; KLMA 10507 misfolding; KLMA 10526 misfolding; KLMA 10531 misfolding; KLMA 10631 misfolding; KLMA 10694 misfolding; KLMA 10700 misfolding; KLMA 10701 misfolding; KLMA 10702 misfolding; KLMA 10719 misfolding; KLMA 10769 misfolding; KLMA 10786 misfolding; KLMA 20031 misfolding; KLMA 20053 misfolding; KLMA 20054 misfolding; KLMA 20084 misfolding; KLMA 20091 misfolding; KLMA 20112 misfolding; KLMA 20268 misfolding; KLMA 20318 misfolding; KLMA 20339 misfolding; KLMA 20340 misfolding; KLMA 20355 misfolding; KLMA 20356 misfolding; KLMA 20403 misfolding; KLMA 20409 misfolding; KLMA 20442 misfolding; KLMA 20482 misfolding; KLMA 20492 misfolding; KLMA 20495 misfolding; KLMA 20525 misfolding; KLMA 20540 misfolding; KLMA 20558 misfolding; KLMA 20590 misfolding; KLMA 20656 misfolding; KLMA 20661 misfolding; KLMA 20742 misfolding; KLMA 20760 misfolding; KLMA 20762 misfolding; KLMA 20783 misfolding; KLMA 20810 misfolding; KLMA 30059 misfolding; KLMA 30060 misfolding; KLMA 30066 misfolding; KLMA 30115 misfolding; KLMA 30184 misfolding; KLMA 30219 misfolding; KLMA 30262 misfolding; KLMA 30264 misfolding; KLMA 30457 misfolding; KLMA 30466 misfolding; KLMA 30469 misfolding; KLMA 30478 misfolding; KLMA 30493 misfolding; KLMA 30594 misfolding; KLMA 30649 misfolding; KLMA 30664 misfolding; KLMA 30712 misfolding; KLMA 40039 misfolding; KLMA 40080 misfolding; KLMA 40094 misfolding; KLMA 40189 misfolding; KLMA 40274 misfolding; KLMA 40393 misfolding; KLMA 40405 misfolding; KLMA 40415 misfolding; KLMA 40432 misfolding; KLMA 40443 misfolding; KLMA 40444 misfolding; KLMA 40452 misfolding; KLMA 40465 misfolding; KLMA 40482 misfolding; KLMA 40493 misfolding; KLMA 40530 misfolding; KLMA 40558 misfolding; KLMA 40577 misfolding; KLMA 40581 misfolding; KLMA 40609 misfolding; KLMA 50008 misfolding; KLMA 50072 misfolding; KLMA 50143 misfolding; KLMA 50146 misfolding; KLMA 50157 misfolding; KLMA 50170 misfolding; KLMA 50200 misfolding; KLMA 50210 misfolding; KLMA 50245 misfolding; KLMA 50262 misfolding; KLMA 50264 misfolding; KLMA 50288 misfolding; KLMA 50418 misfolding; KLMA 50466 misfolding; KLMA 50473 misfolding; KLMA 50474 misfolding; KLMA 50616 misfolding; KLMA 50618 misfolding; KLMA 60008 misfolding; KLMA 60025 misfolding; KLMA 60069 misfolding; KLMA 60146 misfolding; KLMA 60235 misfolding; KLMA 60313 misfolding; KLMA 60407 misfolding; KLMA 60411 misfolding; KLMA 60430 misfolding; KLMA 60438 misfolding; KLMA 60491 misfolding; KLMA 60504 misfolding; KLMA 60532 misfolding; KLMA 60540 misfolding; KLMA 70037 misfolding; KLMA 70070 misfolding; KLMA 70092 misfolding; KLMA 70149 misfolding; KLMA 70155 misfolding; KLMA 70190 misfolding; KLMA 70234 misfolding; KLMA 70297 misfolding; KLMA 70315 misfolding; KLMA 70322 misfolding; KLMA 70358 misfolding; KLMA 70365 misfolding.